# Nucleotide excision repair - Acinetobacter baumannii AB0057
KEGG pathway abn03420
Organism: Acinetobacter baumannii AB0057 (Prokaryotes > Bacteria > other Gammaproteobacteria > Acinetobacter)
Genes are placed on KEGG's reference pathway by orthology. The organism may not use every step.
Class: Genetic Information Processing > Replication and repair

Nucleotide excision repair (NER) is a mechanism to recognize and repair bulky DNA damage caused by compounds, environmental carcinogens, and exposure to UV-light. In humans hereditary defects in the NER pathway are linked to at least three diseases: xeroderma pigmentosum (XP), Cockayne syndrome (CS), and trichothiodystrophy (TTD). The repair of damaged DNA involves at least 30 polypeptides within two different sub-pathways of NER known as transcription-coupled repair (TCR-NER) and global genome repair (GGR-NER). TCR refers to the expedited repair of lesions located in the actively transcribed strand of genes by RNA polymerase II (RNAP II). In GGR-NER the first step of damage recognition involves XPC-hHR23B complex together with XPE complex (in prokaryotes, uvrAB complex). The following steps of GGR-NER and TCR-NER are similar.

Genes
* AB57_1848: transcription-repair coupling factor [K03723; EC 5.6.2.4]
* AB57_3742: excinuclease ABC subunit A [K03701]
* AB57_2947: excinuclease ABC subunit B [K03702]
* AB57_0391: excinuclease ABC subunit C [K03703]
* AB57_0524: ATP-dependent DNA helicase PcrA [K03657; EC 5.6.2.4]
* AB57_1533: helicase [K03657; EC 5.6.2.4]
* AB57_0715: DNA polymerase I [K02335; EC 2.7.7.7]
* ligA (AB57_0851): DNA ligase (NAD(+)) LigA [K01972; EC 6.5.1.2]
